# Cardiolipin Biosynthesis CL(i-14:0/i-15:0/20:0/i-24:0) (PW449757)

Organism: Homo sapiens
Category: Metabolic

## Reactions among these elements
1. Dihydroxyacetone phosphate + NADH => Glycerol 3-phosphate + NAD; catalysed by Glycerol-3-phosphate dehydrogenase [NAD(+)], cytoplasmic (GPD1)
2. Isotetradecanoyl-CoA + Glycerol 3-phosphate => Coenzyme A + LysoPA(i-14:0/0:0); catalysed by Glycerol-3-phosphate acyltransferase (GPAM)
3. LysoPA(i-14:0/0:0) + Isopentadecanoyl-CoA => PA(i-14:0/i-15:0) + Coenzyme A; catalysed by 1-Acyl-sn-glycerol-3-phosphate acyltransferase epsilon (AGPAT5)
4. Cytidine triphosphate + PA(i-14:0/i-15:0) => Pyrophosphate + CDP-DG(i-14:0/i-15:0); catalysed by Phosphatidate cytidylyltransferase 2 (CDS2)
5. CDP-DG(i-14:0/i-15:0) + Glycerol 3-phosphate => PGP(i-14:0/i-15:0) + Cytidine monophosphate; catalysed by CDP-diacylglycerol--glycerol-3-phosphate 3-phosphatidyltransferase, mitochondrial (PGS1)

## Proteins
Glycerol-3-phosphate dehydrogenase [NAD(+)], cytoplasmic (GPD1, P21695); 1-Acyl-sn-glycerol-3-phosphate acyltransferase epsilon (AGPAT5, Q9NUQ2); Phosphatidate cytidylyltransferase 2 (CDS2, O95674); CDP-diacylglycerol--glycerol-3-phosphate 3-phosphatidyltransferase, mitochondrial (PGS1, Q32NB8); Phosphatidylglycerophosphatase and protein-tyrosine phosphatase 1 (PTPMT1, Q8WUK0); Cardiolipin synthase (CRLS1, Q9UJA2); Glycerol-3-phosphate acyltransferase

## Genes in the diagram
GPAM

## Metabolites
CDP-DG(i-14:0/i-15:0); Coenzyme A; Cytidine monophosphate; Cytidine triphosphate; Dihydroxyacetone phosphate; Glycerol 3-phosphate; Hydrogen Ion; Isopentadecanoyl-CoA; Isotetradecanoyl-CoA; LysoPA(i-14:0/0:0); NAD; NADH; PA(i-14:0/i-15:0); PG(16:0/16:0); PGP(i-14:0/i-15:0); Phosphate; Pyrophosphate; Water

## Description
Cardiolipin (CL) is an important component of the inner mitochondrial membrane where it constitutes about 20% of the total lipid composition. It is essential for the optimal function of numerous enzymes that are involved in mitochondrial energy metabolism (Wikipedia). Cardiolipin biosynthesis occurs mainly in the mitochondria, but there also exists an alternative synthesis route for CDP-diacylglycerol that takes place in the endoplasmic reticulum. This second route may supplement this pathway. All membrane-localized enzymes are coloured dark green in the image. First, dihydroxyacetone phosphate (or glycerone phosphate) from glycolysis is used by the cytosolic enzyme glycerol-3-phosphate dehydrogenase [NAD(+)] to synthesize sn-glycerol 3-phosphate. Second, the mitochondrial outer membrane enzyme glycerol-3-phosphate acyltransferase esterifies an acyl-group to the sn-1 position of sn-glycerol 3-phosphate to form 1-acyl-sn-glycerol 3-phosphate (lysophosphatidic acid or LPA). Third, the enzyme 1-acyl-sn-glycerol-3-phosphate acyltransferase converts LPA into phosphatidic acid (PA or 1,2-diacyl-sn-glycerol 3-phosphate) by esterifying an acyl-group to the sn-2 position of the glycerol backbone. PA is then transferred to the inner mitochondrial membrane to continue cardiolipin synthesis. Fourth, magnesium-dependent phosphatidate cytidylyltransferase catalyzes the conversion of PA into CDP-diacylglycerol. Fifth, CDP-diacylglycerol--glycerol-3-phosphate 3-phosphatidyltransferase synthesizes phosphatidylglycerophosphate (PGP). Sixth, phosphatidylglycerophosphatase and protein-tyrosine phosphatase dephosphorylates PGP to form phosphatidylglycerol (PG). Last, cardiolipin synthase catalyzes the synthesis of cardiolipin by transferring a phosphatidyl group from a second CDP-diacylglycerol to PG. It requires a divalent metal cation cofactor.

## References
PMID 16678169, PMID 21173190, PMID 22409430, PMID 16460752